ammonia assimilation cycle III in an organism or community that the file does not name
Subsystem of bin_126 (David-Lee86/min-com-choc), a genome-scale metabolic model of an organism or community that the file does not name. It holds 3 reactions and 2 genes.

- ammonia + 2-oxoglutarate + NADPH + 2 H+ → L-glutamate + NADP+ + H2O in the cytosol. L-Glutamate:NADP+ oxidoreductase (deaminating), no gene assigned.
- ammonium + L-glutamate + ATP → H+ + L-glutamine + ADP + phosphate in the cytosol. L-Glutamate:ammonia ligase (ADP-forming), encoded by (bin_126_contig2_741973_742782_+) or (bin_126_contig2_741338_742300_+).
- L-glutamine + H2O → L-glutamate + ammonia + H+ in the cytosol. L-Glutamine amidohydrolase, no gene assigned.